Starch and sucrose metabolism in Numidum massiliense
Subsystem of 1522315.4 (emmamglass/ProbioticsAndWomensHealth), a genome-scale metabolic model of Numidum massiliense. It holds 12 reactions and 19 genes.
The model file names no subsystems; reactions are grouped by the subsystem or pathway that their identifiers have in BiGG, VMH, KEGG or MetaCyc, so a group may be only a fragment of its pathway.
Identifiers like pft:JBW_03419 are KEGG genes, often of other species, which seem to stand in for this genome's matching genes.

1. R06212, EC 2.7.1.69
   Sucrose + Protein N-pros-phosphohistidine <=> 6-Phosphosucrose + Protein histidine  (cytosol)
   Genes: pft:JBW_03419 or blab:EYS05_06370

2. Protein-N(pai)-phosphohistidine:sugar N(pai)-phosphotransferase, EC 2.7.1.69
   Maltose + Protein N-pros-phosphohistidine <=> maltose-6-phosphate + Protein histidine  (cytosol)
   Genes: jeh:EJN90_04645 or lao:AOX59_09455 or gsr:GS3922_16040

3. rxn11965, EC 2.7.1.69
   TRHL + Protein N-pros-phosphohistidine <=> Trehalose 6-phosphate + Protein histidine  (cytosol)
   Genes: gjf:M493_08950 or lao:AOX59_09455 or gsr:GS3922_16040

4. Alpha,Alpha-Trehalose-6-Phosphate Phosphoglucohydrolase, EC 3.2.1.122
   H2O + Trehalose 6-phosphate <=> ALPHA-D-GLUCOSE + 6-O-phosphonato-alpha-D-glucopyranose  (cytosol)
   Genes: gwc:GWCH70_1621

5. maltose glucohydrolase, EC 3.2.1.20
   Maltose + H2O <=> 2 ALPHA-D-GLUCOSE  (cytosol)
   Genes: bce:BC0413 or dco:SAMEA4475696_1400

6. R06088, EC 3.2.1.20, 3.2.1.26, 3.2.1.48
   H2O + Sucrose <=> FRUCTOSE + ALPHA-D-GLUCOSE  (cytosol)
   Genes: bce:BC0413 or dco:SAMEA4475696_1400

7. Isomaltose 6-alpha-D-glucanohydrolase, EC 3.2.1.10
   Brachiose + H2O <=> beta-D-Glucose + ALPHA-D-GLUCOSE  (cytosol)
   Genes: pasa:BAOM_4526

8. Cellobiose Glucohydrolase, EC 3.2.1.21
   CELB + H2O <=> 2 beta-D-Glucose  (cytosol)
   Genes: noa:BKM31_32915 or now:GBF35_11770

9. Alpha,Alpha-Trehalose:Orthophosphate Beta-D-Glucosyltransferase, EC 2.4.1.64
   beta-D-Glucose 1-phosphate + ALPHA-D-GLUCOSE => Phosphate + TRHL  (cytosol)
   Genes: pih:UB51_06200

10. UDP glucuronic epimerase, EC 5.1.3.6
   UDPglucuronate <=> UDPgalacturonate  (cytosol)
   Genes: bsr:I33_3147 or mavi:RC58_15500 or deo:CAY53_10930

11. beta-D-Glucose 1-phosphate 1,6-phosphomutase, EC 5.4.2.6
   beta-D-Glucose 1-phosphate <=> beta-D-Glucose 6-phosphate  (cytosol)
   Genes: csh:Closa_0870 or rhoz:GXP67_35640 or afl:Aflv_2024

12. D-Glucoside glucohydrolase, EC 3.2.1.21
   D-Glucoside + H2O <=> ROH + D-Glucose  (cytosol)
   Genes: noa:BKM31_32915 or now:GBF35_11770